Citrate cycle (TCA cycle) - Thermus thermophilus HB8
KEGG pathway ttj00020
Organism: Thermus thermophilus HB8 (Prokaryotes > Bacteria > Deinococcota > Thermus)
Derived from the reference map by orthology, which does not show that the pathway is active here.
Class: Metabolism > Carbohydrate metabolism

[Citrate cycle (TCA cycle, Krebs cycle) (module M00009, complete in this genome)]
(1) Acetyl-CoA + Oxaloacetate <=> Citrate. Citrate + CoA <=> Acetyl-CoA + H2O + Oxaloacetate (R00351, EC 2.3.3.1, 2.3.3.5). Catalysed by citrate synthase: TTHA1343.
(2) Citrate <=> Isocitrate. Citrate <=> cis-Aconitate + H2O (R01325, EC 4.2.1.3). Catalysed by aconitate hydratase: TTHA0726. Then: Isocitrate <=> cis-Aconitate + H2O (R01900, EC 4.2.1.3). Catalysed by aconitate hydratase: TTHA0726. Alternatively: Citrate <=> Isocitrate (R01324, EC 4.2.1.3). Catalysed by aconitate hydratase: TTHA0726.
(3) Isocitrate => 2-Oxoglutarate. Isocitrate + NADP+ <=> Oxalosuccinate + NADPH + H+ (R01899, EC 1.1.1.42). Catalysed by isocitrate dehydrogenase: TTHA1535. Then: Oxalosuccinate <=> 2-Oxoglutarate + CO2 (R00268, EC 1.1.1.42). Catalysed by isocitrate dehydrogenase: TTHA1535. Alternatively: Isocitrate + NADP+ <=> 2-Oxoglutarate + CO2 + NADPH + H+ (R00267, EC 1.1.1.42). Catalysed by isocitrate dehydrogenase: TTHA1535.
(4) 2-Oxoglutarate + Enzyme N6-(lipoyl)lysine => [Dihydrolipoyllysine-residue succinyltransferase] S-succinyldihydrolipoyllysine. 2-Oxoglutarate + Thiamin diphosphate <=> 3-Carboxy-1-hydroxypropyl-ThPP + CO2 (R00621, EC 1.2.4.2). Catalysed by 2-oxoglutarate dehydrogenase E1 component: TTHA0289. Then: 3-Carboxy-1-hydroxypropyl-ThPP + Enzyme N6-(lipoyl)lysine <=> [Dihydrolipoyllysine-residue succinyltransferase] S-succinyldihydrolipoyllysine + Thiamin diphosphate (R03316, EC 1.2.4.2). Catalysed by 2-oxoglutarate dehydrogenase E1 component: TTHA0289. Alternatively: 2-Oxoglutarate + Enzyme N6-(lipoyl)lysine <=> [Dihydrolipoyllysine-residue succinyltransferase] S-succinyldihydrolipoyllysine + CO2 (R01700, EC 1.2.4.2). Catalysed by 2-oxoglutarate dehydrogenase E1 component: TTHA0289.
(5) [Dihydrolipoyllysine-residue succinyltransferase] S-succinyldihydrolipoyllysine <=> Succinyl-CoA + Enzyme N6-(dihydrolipoyl)lysine. Succinyl-CoA + Enzyme N6-(dihydrolipoyl)lysine <=> CoA + [Dihydrolipoyllysine-residue succinyltransferase] S-succinyldihydrolipoyllysine (R02570, EC 2.3.1.61). Catalysed by 2-oxoglutarate dehydrogenase E2 component (dihydrolipoamide succinyltransferase): TTHA0288.
(6) Enzyme N6-(dihydrolipoyl)lysine <=> Enzyme N6-(lipoyl)lysine. Enzyme N6-(dihydrolipoyl)lysine + NAD+ <=> Enzyme N6-(lipoyl)lysine + NADH + H+ (R07618, EC 1.8.1.4). Catalysed by dihydrolipoyl dehydrogenase: TTHA0287, TTHA0233.
* Alternative to steps 4-5: 2-Oxoglutarate <=> Succinyl-CoA. 2 Reduced ferredoxin + Succinyl-CoA + CO2 + 2 H+ <=> 2 Oxidized ferredoxin + 2-Oxoglutarate + CoA (R01197, EC 1.2.7.11, 1.2.7.3). Catalysed by 2-oxoglutarate/2-oxoacid ferredoxin oxidoreductase subunit alpha: TTHA1955; 2-oxoglutarate/2-oxoacid ferredoxin oxidoreductase subunit beta: TTHA1956.
(7) Succinyl-CoA <=> Succinate. ATP + Succinate + CoA <=> ADP + Orthophosphate + Succinyl-CoA (R00405, EC 6.2.1.5). Catalysed by succinyl-CoA synthetase alpha subunit: TTHA0537; succinyl-CoA synthetase beta subunit: TTHA0538.
(8) Succinate <=> Fumarate. Quinone + Succinate <=> Hydroquinone + Fumarate (R02164, EC 1.3.5.1). Catalysed by succinate dehydrogenase flavoprotein subunit: TTHA1454; succinate dehydrogenase iron-sulfur subunit: TTHA1453; succinate dehydrogenase cytochrome b subunit: TTHA1456; succinate dehydrogenase membrane anchor subunit: TTHA1455.
(9) Fumarate <=> (S)-Malate. (S)-Malate <=> Fumarate + H2O (R01082, EC 4.2.1.2). Catalysed by fumarate hydratase, class II: TTHA0558.
(10) (S)-Malate <=> Oxaloacetate. (S)-Malate + NAD+ <=> Oxaloacetate + NADH + H+ (R00342, EC 1.1.1.37). Catalysed by malate dehydrogenase: TTHA0536.

[Pyruvate oxidation, pyruvate => acetyl-CoA (module M00307, complete in this genome)]
(1) Pyruvate + Thiamin diphosphate => 2-(alpha-Hydroxyethyl)thiamine diphosphate. Pyruvate + Thiamin diphosphate <=> 2-(alpha-Hydroxyethyl)thiamine diphosphate + CO2 (R00014, EC 1.2.4.1). Catalysed by pyruvate dehydrogenase E1 component subunit alpha: TTHA0939; pyruvate dehydrogenase E1 component subunit beta: TTHA0938; pyruvate dehydrogenase E1 component: TTHA0185.
(2) 2-(alpha-Hydroxyethyl)thiamine diphosphate + Enzyme N6-(lipoyl)lysine <=> [Dihydrolipoyllysine-residue acetyltransferase] S-acetyldihydrolipoyllysine + Thiamin diphosphate (R03270, EC 1.2.4.1). Catalysed by pyruvate dehydrogenase E1 component subunit alpha: TTHA0939; pyruvate dehydrogenase E1 component subunit beta: TTHA0938; pyruvate dehydrogenase E1 component: TTHA0185.
(3) [Dihydrolipoyllysine-residue acetyltransferase] S-acetyldihydrolipoyllysine <=> Acetyl-CoA + Enzyme N6-(dihydrolipoyl)lysine. Acetyl-CoA + Enzyme N6-(dihydrolipoyl)lysine <=> CoA + [Dihydrolipoyllysine-residue acetyltransferase] S-acetyldihydrolipoyllysine (R02569, EC 2.3.1.12). Catalysed by pyruvate dehydrogenase E2 component (dihydrolipoyllysine-residue acetyltransferase): TTHA0184.
* Alternative to steps 1-3: Pyruvate => Acetyl-CoA. Pyruvate + CoA + NAD+ <=> Acetyl-CoA + CO2 + NADH + H+ (R00209, EC 1.2.1.104). Catalysed by pyruvate dehydrogenase E1 component subunit alpha: TTHA0939; pyruvate dehydrogenase E1 component subunit beta: TTHA0938; pyruvate dehydrogenase E1 component: TTHA0185; dihydrolipoyl dehydrogenase: TTHA0287, TTHA0233; pyruvate dehydrogenase E2 component (dihydrolipoyllysine-residue acetyltransferase): TTHA0184. Alternatively: 2 Reduced ferredoxin + Acetyl-CoA + CO2 + 2 H+ <=> 2 Oxidized ferredoxin + Pyruvate + CoA (R01196, EC 1.2.7.11). Catalysed by 2-oxoglutarate/2-oxoacid ferredoxin oxidoreductase subunit alpha: TTHA1955; 2-oxoglutarate/2-oxoacid ferredoxin oxidoreductase subunit beta: TTHA1956.
(4) Enzyme N6-(dihydrolipoyl)lysine <=> Enzyme N6-(lipoyl)lysine. Reaction R07618 (TTHA0287, TTHA0233), as in step 6 of module M00009.

[Further reactions]
* Oxaloacetate => Phosphoenolpyruvate. ATP + Oxaloacetate <=> ADP + Phosphoenolpyruvate + CO2 (R00341, EC 4.1.1.49). Catalysed by phosphoenolpyruvate carboxykinase (ATP): TTHA0278.

[Modules complete in this genome]
* Citrate cycle, first carbon oxidation, oxaloacetate => 2-oxoglutarate (M00010)
* Citrate cycle, second carbon oxidation, 2-oxoglutarate => oxaloacetate (M00011)
* Gluconeogenesis, oxaloacetate => fructose-6P (M00003)
* Citrate cycle (TCA cycle, Krebs cycle) (M00009)
* Pyruvate oxidation, pyruvate => acetyl-CoA (M00307)
